Reed2003 - Genome-scale metabolic network of Escherichia coli (iJR904) (BioSystemsUM/MEWpy): Glycolysis / Gluconeogenesis
Organism: Escherichia coli str. K-12 substr. MG1655
18 reactions and 29 genes.
The model file names no subsystems; reactions are grouped by the subsystem or pathway that their identifiers have in BiGG, VMH, KEGG or MetaCyc, so a group may be only a fragment of its pathway.

reaction | equation | compartment | EC | gene rule | PMID
ENO: enolase | D-Glycerate 2-phosphate ⇌ H2O + Phosphoenolpyruvate | cytosol | 4.2.1.11 | eno | -
PYK: pyruvate kinase | ADP + H+ + Phosphoenolpyruvate → ATP + Pyruvate | cytosol | 2.7.1.40 | pykA or pykF | -
PDH: pyruvate dehydrogenase | CoA + NAD+ + Pyruvate → Acetyl-CoA + CO2 + NADH | cytosol | 1.2.1, 1.2.1.51, 1.2.4.1 | aceE and lpd and aceF | -
PPS: phosphoenolpyruvate synthase | ATP + H2O + Pyruvate → AMP + 2 H+ + Phosphoenolpyruvate + Phosphate | cytosol | 2.7.9.2 | ppsA | -
PGM: phosphoglycerate mutase | D-Glycerate 2-phosphate ⇌ 3-Phospho-D-glycerate | cytosol | 5.4.2.1, 5.4.2.11, 5.4.2.12 | gpmM or ytjC or gpmA | -
PGK: phosphoglycerate kinase | 3-Phospho-D-glycerate + ATP ⇌ 3-Phospho-D-glyceroyl phosphate + ADP | cytosol | 2.7.2.3 | pgk | -
GAPD: glyceraldehyde-3-phosphate dehydrogenase | Glyceraldehyde 3-phosphate + NAD+ + Phosphate ⇌ 3-Phospho-D-glyceroyl phosphate + H+ + NADH | cytosol | 1.2.1.12, 1.2.1.59 | (gapC and gapC) or gapA | -
F6PA: fructose 6-phosphate aldolase | D-Fructose 6-phosphate ⇌ Dihydroxyacetone + Glyceraldehyde 3-phosphate | cytosol | 4.1.2 | fsaA or fsaB | -
FBA: fructose-bisphosphate aldolase | D-Fructose 1,6-bisphosphate ⇌ Dihydroxyacetone phosphate + Glyceraldehyde 3-phosphate | cytosol | 4.1.2.13 | ydjI or fbaA or fbaB | -
TPI: triose-phosphate isomerase | Dihydroxyacetone phosphate ⇌ Glyceraldehyde 3-phosphate | cytosol | 5.3.1.1 | tpiA | -
FBP: fructose-bisphosphatase | D-Fructose 1,6-bisphosphate + H2O → D-Fructose 6-phosphate + Phosphate | cytosol | 3.1.3.11 | fbp | -
PFK: phosphofructokinase | ATP + D-Fructose 6-phosphate → ADP + D-Fructose 1,6-bisphosphate + H+ | cytosol | 2.7.1.11 | pfkA or pfkB | -
PGI: glucose-6-phosphate isomerase | D-Glucose 6-phosphate ⇌ D-Fructose 6-phosphate | cytosol | 5.3.1.9 | pgi | -
G1PP: Glucose-1-phosphatase | D-Glucose 1-phosphate + H2O → D-Glucose + Phosphate | cytosol | 3.1.3.10 | agp | -
HEX1: hexokinase (D-glucose:ATP) | ATP + D-Glucose → ADP + D-Glucose 6-phosphate + H+ | cytosol | 2.7.1.1, 2.7.1.2 | glk | -
GLCP: glycogen phosphorylase | Glycogen + Phosphate → D-Glucose 1-phosphate | cytosol | - | glgP or malP | -
GLGC: glucose-1-phosphate adenylyltransferase | ATP + D-Glucose 1-phosphate + H+ → ADPglucose + Diphosphate | cytosol | 2.7.7.27 | glgC | -
GLCS1: glycogen synthase (ADPGlc) | ADPglucose → ADP + Glycogen + H+ | cytosol | 2.4.1.21 | glgA | -

Genes: eno, fsaA, fsaB, ydjI, fbaA, fbaB, fbp, agp, gapC, gapA, glgP, malP, glgA, glgC, glk, aceE, lpd, aceF, pfkA, pfkB, pgi, pgk, gpmM, ytjC, gpmA, ppsA, pykA, pykF, tpiA